Keratan sulfate biosynthesis in an organism or community that the file does not name
Subsystem of Renz2020 - GEM of Human alveolar macrophage with SARS-CoV-2 (MSBIDynamics/HMPV-Host-VBOF), a genome-scale metabolic model of an organism or community that the file does not name. It holds 59 reactions.
The model file names no subsystems; reactions are grouped by the subsystem or pathway that their identifiers have in BiGG, VMH, KEGG or MetaCyc, so a group may be only a fragment of its pathway.

- Core4 g + 2 UDPgalactose → 2 H+ + Keratan sulfate II biosynthesis, precursor 1 + 2 UDP in the Golgi. Beta-N-acetylglucosaminylglycopeptide beta-1,4-galactosyltransferase, Golgi, no gene assigned.
- CMP-N-acetylneuraminate + Keratan sulfate II biosynthesis, precursor 1 → CMP + H+ + Keratan sulfate II boisynthesis, precursor 2 in the Golgi. Beta-galactoside alpha-2,3-sialyltransferase, no gene assigned.
- Keratan sulfate II boisynthesis, precursor 2 + UDP-N-acetyl-D-glucosamine → H+ + Keratan sulfate II biosynthesis, precursor 3 + UDP in the Golgi. N-acetyllactosaminide beta-1,3-N-acetylglucosaminyltransferase, Golgi apparatus, no gene assigned.
- Keratan sulfate II biosynthesis, precursor 3 + UDPgalactose → H+ + Keratan sulfate II biosynthesis, precursor 4 + UDP in the Golgi. Beta-N-acetylglucosaminylglycopeptide beta-1,4-galactosyltransferase, Golgi, no gene assigned.
- Keratan sulfate II biosynthesis, precursor 4 + UDP-N-acetyl-D-glucosamine → H+ + Keratan sulfate II biosynthesis, precursor 5 + UDP in the Golgi. N-acetyllactosaminide beta-1,3-N-acetylglucosaminyltransferase, Golgi apparatus, no gene assigned.
- Keratan sulfate II biosynthesis, precursor 5 + 3'-Phosphoadenylyl sulfate → H+ + Keratan sulfate II biosynthesis, precursor 6 + Adenosine 3',5'-bisphosphate in the Golgi. Galactose/N-acetylglucosamine 6-O-sulfotransferase, Golgi apparatus, no gene assigned.
- Keratan sulfate II biosynthesis, precursor 6 + UDPgalactose → H+ + Keratan sulfate II biosynthesis, precursor 7 + UDP in the Golgi. Beta-N-acetylglucosaminylglycopeptide beta-1,4-galactosyltransferase, Golgi, no gene assigned.
- Keratan sulfate II biosynthesis, precursor 7 + UDP-N-acetyl-D-glucosamine → H+ + Keratan sulfate II biosynthesis, precursor 8 + UDP in the Golgi. N-acetyllactosaminide beta-1,3-N-acetylglucosaminyltransferase, Golgi apparatus, no gene assigned.
- Keratan sulfate II biosynthesis, precursor 8 + 3'-Phosphoadenylyl sulfate → H+ + Keratan sulfate II biosynthesis, precursor 9 + Adenosine 3',5'-bisphosphate in the Golgi. Galactose/N-acetylglucosamine 6-O-sulfotransferase, Golgi apparatus, no gene assigned.
- Keratan sulfate II biosynthesis, precursor 9 + UDPgalactose → H+ + Keratan sulfate II biosynthesis, precursor 10 + UDP in the Golgi. Beta-N-acetylglucosaminylglycopeptide beta-1,4-galactosyltransferase, Golgi, no gene assigned.
- Keratan sulfate II biosynthesis, precursor 10 + 3'-Phosphoadenylyl sulfate → H+ + Keratan sulfate II (core 4-linked) + Adenosine 3',5'-bisphosphate in the Golgi. Galactose/N-acetylglucosamine 6-O-sulfotransferase, Golgi apparatus, no gene assigned.
- CMP-N-acetylneuraminate + Core2 g → CMP + H+ + Keratan sulfate II biosynthesis, precursor 1 in the Golgi. Beta-galactoside alpha-2,3-sialyltransferase (core 2), no gene assigned.
- Keratan sulfate II biosynthesis, precursor 1 + UDPgalactose → H+ + Keratan sulfate II biosynthesis, precursor 2 + UDP in the Golgi. Beta-N-acetylglucosaminylglycopeptide beta-1,4-galactosyltransferase, Golgi, no gene assigned.
- Keratan sulfate II biosynthesis, precursor 2 + UDP-N-acetyl-D-glucosamine → H+ + Keratan sulfate II biosynthesis, precursor 3 + UDP in the Golgi. N-acetyllactosaminide beta-1,3-N-acetylglucosaminyltransferase, Golgi apparatus, no gene assigned.
- Keratan sulfate II biosynthesis, precursor 3 + UDPgalactose → H+ + Keratan sulfate II biosynthesis, precursor 4 + UDP in the Golgi. Beta-N-acetylglucosaminylglycopeptide beta-1,4-galactosyltransferase, Golgi, no gene assigned.
- Keratan sulfate II biosynthesis, precursor 4 + UDP-N-acetyl-D-glucosamine → H+ + Keratan sulfate II biosynthesis, precursor 5 + UDP in the Golgi. N-acetyllactosaminide beta-1,3-N-acetylglucosaminyltransferase, Golgi apparatus, no gene assigned.
- Keratan sulfate II biosynthesis, precursor 5 + 3'-Phosphoadenylyl sulfate → H+ + Keratan sulfate II biosynthesis, precursor 6 + Adenosine 3',5'-bisphosphate in the Golgi. Galactose/N-acetylglucosamine 6-O-sulfotransferase, Golgi apparatus, no gene assigned.
- Keratan sulfate II biosynthesis, precursor 6 + UDPgalactose → H+ + Keratan sulfate II biosynthesis, precursor 7 + UDP in the Golgi. Beta-N-acetylglucosaminylglycopeptide beta-1,4-galactosyltransferase, Golgi, no gene assigned.
- Keratan sulfate II biosynthesis, precursor 7 + UDP-N-acetyl-D-glucosamine → H+ + Keratan sulfate II biosynthesis, precursor 8 + UDP in the Golgi. N-acetyllactosaminide beta-1,3-N-acetylglucosaminyltransferase, Golgi apparatus, no gene assigned.
- Keratan sulfate II biosynthesis, precursor 8 + 3'-Phosphoadenylyl sulfate → H+ + Keratan sulfate II biosynthesis, precursor 9 + Adenosine 3',5'-bisphosphate in the Golgi. Galactose/N-acetylglucosamine 6-O-sulfotransferase, Golgi apparatus, no gene assigned.
- Keratan sulfate II biosynthesis, precursor 9 + UDPgalactose → H+ + Keratan sulfate II biosynthesis, precursor 10 + UDP in the Golgi. Beta-N-acetylglucosaminylglycopeptide beta-1,4-galactosyltransferase, Golgi, no gene assigned.
- Keratan sulfate II biosynthesis, precursor 10 + 3'-Phosphoadenylyl sulfate → H+ + Keratan sulfate II (core 2-linked) + Adenosine 3',5'-bisphosphate in the Golgi. Galactose/N-acetylglucosamine 6-O-sulfotransferase, Golgi apparatus, no gene assigned.
- CMP-N-acetylneuraminate + {[galactosyl-(1,4)-N-Acetyl-glucosaminyl-(1,2)-mannosyl-(1,3)-],[N-acetyl-glucosaminyl-(1,2)-mannosyl-(1,6)-]mannosyl-(1,4)-N-acetyl-glucosaminyl-(1,4)-[fucosyl-(1,6)]-N-acetyl-glucosaminyl}asparagine → CMP + H+ + Keratan sulfate I biosynthesis, precursor 1 in the Golgi. Beta-galactoside alpha-2,3-sialyltransferase (complex N-glycan), no gene assigned.
- Keratan sulfate I biosynthesis, precursor 1 + UDP-N-acetyl-D-glucosamine → H+ + Keratan sulfate I biosynthesis, precursor 2 + UDP in the Golgi. N-acetyllactosaminide beta-1,3-N-acetylglucosaminyltransferase, Golgi apparatus, no gene assigned.
- Keratan sulfate I biosynthesis, precursor 2 + UDPgalactose → H+ + Keratan sulfate I biosynthesis, precursor 3 + UDP in the Golgi. Beta-N-acetylglucosaminylglycopeptide beta-1,4-galactosyltransferase, Golgi, no gene assigned.
- Keratan sulfate I biosynthesis, precursor 3 + UDP-N-acetyl-D-glucosamine → H+ + Keratan sulfate I biosynthesis, precursor 4 + UDP in the Golgi. N-acetyllactosaminide beta-1,3-N-acetylglucosaminyltransferase, Golgi apparatus, no gene assigned.
- Keratan sulfate I biosynthesis, precursor 4 + 3'-Phosphoadenylyl sulfate → H+ + Keratan sulfate I biosynthesis, precursor 5 + Adenosine 3',5'-bisphosphate in the Golgi. Galactose/N-acetylglucosamine 6-O-sulfotransferase, Golgi apparatus, no gene assigned.
- Keratan sulfate I biosynthesis, precursor 5 + UDPgalactose → H+ + Keratan sulfate I biosynthesis, precursor 6 + UDP in the Golgi. Beta-N-acetylglucosaminylglycopeptide beta-1,4-galactosyltransferase, Golgi, no gene assigned.
- Keratan sulfate I biosynthesis, precursor 6 + UDP-N-acetyl-D-glucosamine → H+ + Keratan sulfate I biosynthesis, precursor 7 + UDP in the Golgi. N-acetyllactosaminide beta-1,3-N-acetylglucosaminyltransferase, Golgi apparatus, no gene assigned.
- Keratan sulfate I biosynthesis, precursor 7 + 3'-Phosphoadenylyl sulfate → H+ + Keratan sulfate I biosynthesis, precursor 8 + Adenosine 3',5'-bisphosphate in the Golgi. Galactose/N-acetylglucosamine 6-O-sulfotransferase, Golgi apparatus, no gene assigned.
- Keratan sulfate I biosynthesis, precursor 8 + UDPgalactose → H+ + Keratan sulfate I biosynthesis, precursor 9 + UDP in the Golgi. Beta-N-acetylglucosaminylglycopeptide beta-1,4-galactosyltransferase, Golgi, no gene assigned.
- Keratan sulfate I biosynthesis, precursor 9 + UDP-N-acetyl-D-glucosamine → H+ + Keratan sulfate I biosynthesis, precursor 10 + UDP in the Golgi. N-acetyllactosaminide beta-1,3-N-acetylglucosaminyltransferase, Golgi apparatus, no gene assigned.
- Keratan sulfate I biosynthesis, precursor 10 + 3'-Phosphoadenylyl sulfate → H+ + Keratan sulfate I biosynthesis, precursor 11 + Adenosine 3',5'-bisphosphate in the Golgi. Galactose/N-acetylglucosamine 6-O-sulfotransferase, Golgi apparatus, no gene assigned.
- Keratan sulfate I biosynthesis, precursor 11 + UDPgalactose → H+ + Keratan sulfate I biosynthesis, precursor 12 + UDP in the Golgi. Beta-N-acetylglucosaminylglycopeptide beta-1,4-galactosyltransferase, Golgi, no gene assigned.
- Keratan sulfate I biosynthesis, precursor 12 + UDP-N-acetyl-D-glucosamine → H+ + Keratan sulfate I biosynthesis, precursor 13 + UDP in the Golgi. N-acetyllactosaminide beta-1,3-N-acetylglucosaminyltransferase, Golgi apparatus, no gene assigned.
- Keratan sulfate I biosynthesis, precursor 13 + 3'-Phosphoadenylyl sulfate → H+ + Keratan sulfate I biosynthesis, precursor 14 + Adenosine 3',5'-bisphosphate in the Golgi. Galactose/N-acetylglucosamine 6-O-sulfotransferase, Golgi apparatus, no gene assigned.
- Keratan sulfate I biosynthesis, precursor 14 + UDPgalactose → H+ + Keratan sulfate I biosynthesis, precursor 15 + UDP in the Golgi. Beta-N-acetylglucosaminylglycopeptide beta-1,4-galactosyltransferase, Golgi, no gene assigned.
- Keratan sulfate I biosynthesis, precursor 15 + UDP-N-acetyl-D-glucosamine → H+ + Keratan sulfate I biosynthesis, precursor 16 + UDP in the Golgi. N-acetyllactosaminide beta-1,3-N-acetylglucosaminyltransferase, Golgi apparatus, no gene assigned.
- Keratan sulfate I biosynthesis, precursor 16 + 3'-Phosphoadenylyl sulfate → H+ + Keratan sulfate I biosynthesis, precursor 17 + Adenosine 3',5'-bisphosphate in the Golgi. Galactose/N-acetylglucosamine 6-O-sulfotransferase, Golgi apparatus, no gene assigned.
- Keratan sulfate I biosynthesis, precursor 17 + UDPgalactose → H+ + Keratan sulfate I biosynthesis, precursor 18 + UDP in the Golgi. Beta-N-acetylglucosaminylglycopeptide beta-1,4-galactosyltransferase, Golgi, no gene assigned.
- Keratan sulfate I biosynthesis, precursor 18 + UDP-N-acetyl-D-glucosamine → H+ + Keratan sulfate I biosynthesis, precursor 19 + UDP in the Golgi. N-acetyllactosaminide beta-1,3-N-acetylglucosaminyltransferase, Golgi apparatus, no gene assigned.
- Keratan sulfate I biosynthesis, precursor 19 + 3'-Phosphoadenylyl sulfate → H+ + Keratan sulfate I biosynthesis, precursor 20 + Adenosine 3',5'-bisphosphate in the Golgi. Galactose/N-acetylglucosamine 6-O-sulfotransferase, Golgi apparatus, no gene assigned.
- Keratan sulfate I biosynthesis, precursor 20 + UDPgalactose → H+ + Keratan sulfate I biosynthesis, precursor 21 + UDP in the Golgi. Beta-N-acetylglucosaminylglycopeptide beta-1,4-galactosyltransferase, Golgi, no gene assigned.
- Keratan sulfate I biosynthesis, precursor 21 + UDP-N-acetyl-D-glucosamine → H+ + Keratan sulfate I biosynthesis, precursor 22 + UDP in the Golgi. N-acetyllactosaminide beta-1,3-N-acetylglucosaminyltransferase, Golgi apparatus, no gene assigned.
- Keratan sulfate I biosynthesis, precursor 22 + 3'-Phosphoadenylyl sulfate → H+ + Keratan sulfate I biosynthesis, precursor 23 + Adenosine 3',5'-bisphosphate in the Golgi. Galactose/N-acetylglucosamine 6-O-sulfotransferase, Golgi apparatus, no gene assigned.
- Keratan sulfate I biosynthesis, precursor 23 + UDPgalactose → H+ + Keratan sulfate I biosynthesis, precursor 24 + UDP in the Golgi. Beta-N-acetylglucosaminylglycopeptide beta-1,4-galactosyltransferase, Golgi, no gene assigned.
- Keratan sulfate I biosynthesis, precursor 24 + UDP-N-acetyl-D-glucosamine → H+ + Keratan sulfate I biosynthesis, precursor 25 + UDP in the Golgi. N-acetyllactosaminide beta-1,3-N-acetylglucosaminyltransferase, Golgi apparatus, no gene assigned.
- Keratan sulfate I biosynthesis, precursor 25 + 3'-Phosphoadenylyl sulfate → H+ + Keratan sulfate I biosynthesis, precursor 26 + Adenosine 3',5'-bisphosphate in the Golgi. Galactose/N-acetylglucosamine 6-O-sulfotransferase, Golgi apparatus, no gene assigned.
- Keratan sulfate I biosynthesis, precursor 26 + UDPgalactose → H+ + Keratan sulfate I biosynthesis, precursor 27 + UDP in the Golgi. Beta-N-acetylglucosaminylglycopeptide beta-1,4-galactosyltransferase, Golgi, no gene assigned.
- Keratan sulfate I biosynthesis, precursor 27 + UDP-N-acetyl-D-glucosamine → H+ + Keratan sulfate I biosynthesis, precursor 28 + UDP in the Golgi. N-acetyllactosaminide beta-1,3-N-acetylglucosaminyltransferase, Golgi apparatus, no gene assigned.
- Keratan sulfate I biosynthesis, precursor 28 + 3'-Phosphoadenylyl sulfate → H+ + Keratan sulfate I biosynthesis, precursor 29 + Adenosine 3',5'-bisphosphate in the Golgi. Galactose/N-acetylglucosamine 6-O-sulfotransferase, Golgi apparatus, no gene assigned.
- Keratan sulfate I biosynthesis, precursor 29 + UDPgalactose → H+ + Keratan sulfate I biosynthesis, precursor 30 + UDP in the Golgi. Beta-N-acetylglucosaminylglycopeptide beta-1,4-galactosyltransferase, Golgi, no gene assigned.
- Keratan sulfate I biosynthesis, precursor 30 + UDP-N-acetyl-D-glucosamine → H+ + Keratan sulfate I biosynthesis, precursor 31 + UDP in the Golgi. N-acetyllactosaminide beta-1,3-N-acetylglucosaminyltransferase, Golgi apparatus, no gene assigned.
- Keratan sulfate I biosynthesis, precursor 31 + 3'-Phosphoadenylyl sulfate → H+ + Keratan sulfate I biosynthesis, precursor 32 + Adenosine 3',5'-bisphosphate in the Golgi. Galactose/N-acetylglucosamine 6-O-sulfotransferase, Golgi apparatus, no gene assigned.
- Keratan sulfate I biosynthesis, precursor 32 + UDPgalactose → H+ + Keratan sulfate I biosynthesis, precursor 33 + UDP in the Golgi. Beta-N-acetylglucosaminylglycopeptide beta-1,4-galactosyltransferase, Golgi, no gene assigned.
- Keratan sulfate I biosynthesis, precursor 33 + UDP-N-acetyl-D-glucosamine → H+ + Keratan sulfate I biosynthesis, precursor 34 + UDP in the Golgi. N-acetyllactosaminide beta-1,3-N-acetylglucosaminyltransferase, Golgi apparatus, no gene assigned.
- Keratan sulfate I biosynthesis, precursor 34 + 3'-Phosphoadenylyl sulfate → H+ + Keratan sulfate I biosynthesis, precursor 35 + Adenosine 3',5'-bisphosphate in the Golgi. Galactose/N-acetylglucosamine 6-O-sulfotransferase, Golgi apparatus, no gene assigned.
- Keratan sulfate I biosynthesis, precursor 35 + UDPgalactose → H+ + Keratan sulfate I biosynthesis, precursor 36 + UDP in the Golgi. Beta-N-acetylglucosaminylglycopeptide beta-1,4-galactosyltransferase, Golgi, no gene assigned.
- Keratan sulfate I biosynthesis, precursor 36 + 3'-Phosphoadenylyl sulfate → H+ + Keratan sulfate I + Adenosine 3',5'-bisphosphate in the Golgi. Galactose/N-acetylglucosamine 6-O-sulfotransferase, Golgi apparatus, no gene assigned.